Cardiolipin Biosynthesis CL(i-14:0/i-12:0/a-17:0/i-22:0) (SMP0061717, PW062669)

Organism: Homo sapiens
Category: Disease

Summary:
Cardiolipin (CL) is an important component of the inner mitochondrial membrane where it constitutes about 20% of the total lipid composition. It is essential for the optimal function of numerous enzymes that are involved in mitochondrial energy metabolism. (Wikipedia) Cardiolipin biosynthesis occurs mainly in the mitochondria, but there also exists an alternative synthesis route for CDP-diacylglycerol that takes place in the endoplasmic reticulum. This second route may supplement this pathway. All membrane-localized enzymes are coloured dark green in the image. First, dihydroxyacetone phosphate (or glycerone phosphate) from glycolysis is used by the cytosolic enzyme glycerol-3-phosphate dehydrogenase [NAD(+)] to synthesize sn-glycerol 3-phosphate. Second, the mitochondrial outer membrane enzyme glycerol-3-phosphate acyltransferase esterifies an acyl-group to the sn-1 position of sn-glycerol 3-phosphate to form 1-acyl-sn-glycerol 3-phosphate (lysophosphatidic acid or LPA). Third, the enzyme 1-acyl-sn-glycerol-3-phosphate acyltransferase converts LPA into phosphatidic acid (PA or 1,2-diacyl-sn-glycerol 3-phosphate) by esterifying an acyl-group to the sn-2 position of the glycerol backbone. PA is then transferred to the inner mitochondrial membrane to continue cardiolipin synthesis. Fourth, magnesium-dependent phosphatidate cytidylyltransferase catalyzes the conversion of PA into CDP-diacylglycerol. Fifth, CDP-diacylglycerol--glycerol-3-phosphate 3-phosphatidyltransferase synthesizes phosphatidylglycerophosphate (PGP). Sixth, phosphatidylglycerophosphatase and protein-tyrosine phosphatase dephosphorylates PGP to form phosphatidylglycerol (PG). Last, cardiolipin synthase catalyzes the synthesis of cardiolipin by transferring a phosphatidyl group from a second CDP-diacylglycerol to PG. It requires a divalent metal cation cofactor. Newly synthesized cardiolipins undergo remodeling, a process carried out by the enzyme tafazzin. A mutated tafazzin gene disrupts this post-synthetic remodeling and causes Barth syndrome (BTHS), an X-linked human disease (PMID: 16973164). BTHS patients seem to lack acyl specificity and consequently, many potential cardiolipin species can exist (PMID: 16226238).

Reactions and transport:
1. NADH + Dihydroxyacetone phosphate + Hydrogen Ion => NAD + Glycerol 3-phosphate; catalysed by Glycerol-3-phosphate dehydrogenase [NAD(+)], cytoplasmic (GPD1)
2. Isotetradecanoyl-CoA + Glycerol 3-phosphate => Coenzyme A + LPA(i-14:0/0:0); catalysed by Glycerol-3-phosphate acyltransferase 1, mitochondrial (GPAM)
3. LPA(i-14:0/0:0) + Isododecanoyl-CoA => Coenzyme A + PA(i-14:0/i-12:0); catalysed by 1-acyl-sn-glycerol-3-phosphate acyltransferase epsilon (AGPAT5)
4. PA(i-14:0/i-12:0) + Cytidine triphosphate => CDP-DG(i-14:0/i-12:0) + Pyrophosphate; catalysed by Phosphatidate cytidylyltransferase 2 (CDS2); EC 2.7.7.41
5. CDP-DG(i-14:0/i-12:0) + Glycerol 3-phosphate => Cytidine monophosphate + PGP(i-14:0/i-12:0); catalysed by CDP-diacylglycerol--glycerol-3-phosphate 3-phosphatidyltransferase, mitochondrial (PGS1); EC 2.7.8.5
6. Water + PGP(i-14:0/i-12:0) => PG(i-14:0/i-12:0) + Phosphate; catalysed by Phosphatidylglycerophosphatase and protein-tyrosine phosphatase 1 (PTPMT1)
7. PG(i-14:0/i-12:0) + CDP-DG(a-17:0/i-22:0) => Cytidine monophosphate + CL(i-14:0/i-12:0/a-17:0/i-22:0); catalysed by Cardiolipin synthase (CRLS1)

Linked pathways:
Glycolysis via Dihydroxyacetone phosphate

Proteins:
Phosphatidate cytidylyltransferase 2 (CDS2, O95674); Cardiolipin synthase (CRLS1, Q9UJA2); CDP-diacylglycerol--glycerol-3-phosphate 3-phosphatidyltransferase, mitochondrial (PGS1, Q32NB8); Glycerol-3-phosphate acyltransferase 1, mitochondrial (GPAM, Q9HCL2); Glycerol-3-phosphate dehydrogenase [NAD(+)], cytoplasmic (GPD1, P21695); Phosphatidylglycerophosphatase and protein-tyrosine phosphatase 1 (PTPMT1, Q8WUK0); 1-acyl-sn-glycerol-3-phosphate acyltransferase epsilon (AGPAT5, Q9NUQ2)

Metabolites:
CDP-DG(a-17:0/i-22:0); CDP-DG(i-14:0/i-12:0); CL(i-14:0/i-12:0/a-17:0/i-22:0); Coenzyme A; Cytidine monophosphate; Cytidine triphosphate; Dihydroxyacetone phosphate; Glycerol 3-phosphate; Hydrogen Ion; Isododecanoyl-CoA; Isotetradecanoyl-CoA; LPA(i-14:0/0:0); NAD; NADH; PA(i-14:0/i-12:0); PG(i-14:0/i-12:0); PGP(i-14:0/i-12:0); Phosphate; Pyrophosphate; Water

References:
PMID 16678169, PMID 21173190, PMID 22409430, PMID 18238778, PMID 16460752, PMID 24549054, PMID 7772607, PMID 14702039, PMID 17974005